Cardiolipin Biosynthesis CL(18:0/18:3(6Z,9Z,12Z)/18:3(9Z,12Z,15Z)/20:5(5Z,8Z,11Z,14Z,17Z)) (SMP0084636, PW085654)

Organism: Caenorhabditis elegans
Category: Metabolic

Summary
Cardiolipin (CL) is an important component of the inner mitochondrial membrane where it constitutes about 20% of the total lipid composition. It is essential for the optimal function of numerous enzymes that are involved in mitochondrial energy metabolism (Wikipedia). Cardiolipin biosynthesis occurs mainly in the mitochondria, but there also exists an alternative synthesis route for CDP-diacylglycerol that takes place in the endoplasmic reticulum. This second route may supplement this pathway. All membrane-localized enzymes are coloured dark green in the image. First, dihydroxyacetone phosphate (or glycerone phosphate) from glycolysis is used by the cytosolic enzyme glycerol-3-phosphate dehydrogenase [NAD(+)] to synthesize sn-glycerol 3-phosphate. Second, the mitochondrial outer membrane enzyme glycerol-3-phosphate acyltransferase esterifies an acyl-group to the sn-1 position of sn-glycerol 3-phosphate to form 1-acyl-sn-glycerol 3-phosphate (lysophosphatidic acid or LPA). Third, the enzyme 1-acyl-sn-glycerol-3-phosphate acyltransferase converts LPA into phosphatidic acid (PA or 1,2-diacyl-sn-glycerol 3-phosphate) by esterifying an acyl-group to the sn-2 position of the glycerol backbone. PA is then transferred to the inner mitochondrial membrane to continue cardiolipin synthesis. Fourth, magnesium-dependent phosphatidate cytidylyltransferase catalyzes the conversion of PA into CDP-diacylglycerol. Fifth, CDP-diacylglycerol--glycerol-3-phosphate 3-phosphatidyltransferase synthesizes phosphatidylglycerophosphate (PGP). Sixth, phosphatidylglycerophosphatase and protein-tyrosine phosphatase dephosphorylates PGP to form phosphatidylglycerol (PG). Last, cardiolipin synthase catalyzes the synthesis of cardiolipin by transferring a phosphatidyl group from a second CDP-diacylglycerol to PG.

Proteins
Probable glycerol-3-phosphate dehydrogenase 2 (gpdh-2, P34517); Probable cardiolipin synthase (CMP-forming) (crls-1, O01916); Uncharacterized protein (F13D11.3, Q19388); CDP-diacylglycerol--glycerol-3-phosphate 3-phosphatidyltransferase (pgs-1, Q9BL79); Phosphatidate cytidylyltransferase (cdgs-1, P53439); Putative 1-acyl-sn-glycerol-3-phosphate acyltransferase acl-1 (acl-1, Q93841); Probable glycerol-3-phosphate acyltransferase, mitochondrial (acl-6, Q22949)

Metabolites
CDP-DG(18:0/18:3(6Z,9Z,12Z)); CDP-DG(18:3(9Z,12Z,15Z)/20:5(5Z,8Z,11Z,14Z,17Z)); CL(18:0/18:3(6Z,9Z,12Z)/18:3(9Z,12Z,15Z)/20:5(5Z,8Z,11Z,14Z,17Z)); Coenzyme A; Cytidine monophosphate; Cytidine triphosphate; Dihydroxyacetone phosphate; Glycerol 3-phosphate; Hydrogen Ion; LPA(18:0/0:0); NAD; NADH; PA(18:0/18:3(6Z,9Z,12Z)); PG(18:0/18:3(6Z,9Z,12Z)); PGP(18:0/18:3(6Z,9Z,12Z)); Phosphate; Pyrophosphate; Stearoyl-CoA; Water; gamma-Linolenoyl-CoA

Reactions and transport
1. NADH + Dihydroxyacetone phosphate + Hydrogen Ion => NAD + Glycerol 3-phosphate; enzyme: Glycerol-3-phosphate dehydrogenase [NAD(+)], cytoplasmic (gpdh-2)
2. Stearoyl-CoA + Glycerol 3-phosphate => Coenzyme A + LPA(18:0/0:0); enzyme: Probable glycerol-3-phosphate acyltransferase, mitochondrial (acl-6)
3. LPA(18:0/0:0) + gamma-Linolenoyl-CoA => Coenzyme A + PA(18:0/18:3(6Z,9Z,12Z)); enzyme: Putative 1-acyl-sn-glycerol-3-phosphate acyltransferase acl-1 (acl-1)
4. Transport: PA(18:0/18:3(6Z,9Z,12Z)) [Mitochondrial Outer Membrane] => PA(18:0/18:3(6Z,9Z,12Z)) [Mitochondrial Inner Membrane]
5. PA(18:0/18:3(6Z,9Z,12Z)) + Cytidine triphosphate => CDP-DG(18:0/18:3(6Z,9Z,12Z)) + Pyrophosphate; enzyme: Phosphatidate cytidylyltransferase (cdgs-1); EC 2.7.7.41
6. CDP-DG(18:0/18:3(6Z,9Z,12Z)) + Glycerol 3-phosphate => Cytidine monophosphate + PGP(18:0/18:3(6Z,9Z,12Z)); enzyme: CDP-diacylglycerol--glycerol-3-phosphate 3-phosphatidyltransferase (pgs-1); EC 2.7.8.5
7. Water + PGP(18:0/18:3(6Z,9Z,12Z)) => Phosphate + PG(18:0/18:3(6Z,9Z,12Z)); enzyme: Uncharacterized protein (F13D11.3)
8. PG(18:0/18:3(6Z,9Z,12Z)) + CDP-DG(18:3(9Z,12Z,15Z)/20:5(5Z,8Z,11Z,14Z,17Z)) => Cytidine monophosphate + CL(18:0/18:3(6Z,9Z,12Z)/18:3(9Z,12Z,15Z)/20:5(5Z,8Z,11Z,14Z,17Z)); enzyme: Probable cardiolipin synthase (CMP-forming) (crls-1)

Linked pathways
Glycolysis via Dihydroxyacetone phosphate